AGORA 1.03 Prevotella copri CB7, DSM 18205: Fatty acid synthesis
Organism: Prevotella copri CB7, DSM 18205
117 reactions and 16 genes.

- 2-methylpropionyl-ACP,isobutyryl-ACP + H+ + Malonyl-[acyl-carrier protein] → 4-methyl-3-oxo-pentanoyl-ACP + acyl carrier protein + CO2 in the cytosol. 2-methylpropionyl-ACPmalonyl-[acyl-carrier-protein] C-acyltransferase (decarboxylating), encoded by (537011.5.peg.4401 and 537011.5.peg.4497) or (537011.5.peg.4401 and 537011.5.peg.717) or (537011.5.peg.4497 and 537011.5.peg.745) or (537011.5.peg.717 and 537011.5.peg.745).
- 4-methyl-3-oxo-pentanoyl-ACP + H+ + NADPH ⇌ 4-methyl-3-hydroxy-pentanoyl-ACP + NADP+ in the cytosol. 4-methyl-3-oxo-pentanoyl-ACPNADP+ oxidoreductase, encoded by 537011.5.peg.4114 or 537011.5.peg.564.
- 4-methyl-3-hydroxy-pentanoyl-ACP → 4-methyl-trans-pent-2-enoyl-ACP + H2O in the cytosol. 4-methyl-3-hydroxy-pentanoyl-ACP hydro-lyase, encoded by 537011.5.peg.3553 or 537011.5.peg.54.
- 4-methyl-trans-pent-2-enoyl-ACP + H+ + NADH → 4-methyl-pentanoyl-ACP + NAD+ in the cytosol. 4-methyl-trans-pent-2-enoyl-ACPNAD+ oxidoreductase (A-specific), encoded by 537011.5.peg.1923 or 537011.5.peg.4262.
- 4-methyl-pentanoyl-ACP + H+ + Malonyl-[acyl-carrier protein] → 6-methyl-3-oxo-heptanoyl-ACP + acyl carrier protein + CO2 in the cytosol. 4-methyl-pentanoyl-ACPmalonyl-[acyl-carrier-protein] C-acyltransferase (decarboxylating), encoded by (537011.5.peg.4401 and 537011.5.peg.4497) or (537011.5.peg.4401 and 537011.5.peg.717) or (537011.5.peg.4497 and 537011.5.peg.745) or (537011.5.peg.717 and 537011.5.peg.745).
- 6-methyl-3-oxo-heptanoyl-ACP + H+ + NADPH ⇌ 6-methyl-3-hydroxy-heptanoyl-ACP + NADP+ in the cytosol. 6-methyl-3-oxo-heptanoyl-ACPNADP+ oxidoreductase, encoded by 537011.5.peg.4114 or 537011.5.peg.564.
- 6-methyl-3-hydroxy-heptanoyl-ACP → 6-methyl-trans-hept-2-enoyl-ACP + H2O in the cytosol. 6-methyl-3-hydroxy-heptanoyl-ACP hydro-lyase, encoded by 537011.5.peg.3553 or 537011.5.peg.54.
- 6-methyl-trans-hept-2-enoyl-ACP + H+ + NADH → 6-methyl-heptanoyl-ACP + NAD+ in the cytosol. 6-methyl-trans-hept-2-enoyl-ACPNAD+ oxidoreductase (A-specific), encoded by 537011.5.peg.1923 or 537011.5.peg.4262.
- 6-methyl-heptanoyl-ACP + H+ + Malonyl-[acyl-carrier protein] → 8-methyl-3-oxo-nonanoyl-ACP + acyl carrier protein + CO2 in the cytosol. 6-methyl-heptanoyl-ACPmalonyl-[acyl-carrier-protein] C-acyltransferase (decarboxylating), encoded by (537011.5.peg.4401 and 537011.5.peg.4497) or (537011.5.peg.4401 and 537011.5.peg.717) or (537011.5.peg.4497 and 537011.5.peg.745) or (537011.5.peg.717 and 537011.5.peg.745).
- 8-methyl-3-oxo-nonanoyl-ACP + H+ + NADPH ⇌ 8-methyl-3-hydroxy-nonanoyl-ACP + NADP+ in the cytosol. 8-methyl-3-oxo-nonanoyl-ACPNADP+ oxidoreductase, encoded by 537011.5.peg.4114 or 537011.5.peg.564.
- 8-methyl-3-hydroxy-nonanoyl-ACP → 8-methyl-trans-non-2-enoyl-ACP + H2O in the cytosol. 8-methyl-3-hydroxy-nonanoyl-ACP hydro-lyase, encoded by 537011.5.peg.3553 or 537011.5.peg.54.
- 8-methyl-trans-non-2-enoyl-ACP + H+ + NADH → 8-methyl-nonanoyl-ACP + NAD+ in the cytosol. 8-methyl-trans-non-2-enoyl-ACPNAD+ oxidoreductase (A-specific), encoded by 537011.5.peg.1923 or 537011.5.peg.4262.
- 8-methyl-nonanoyl-ACP + H+ + Malonyl-[acyl-carrier protein] → 10-methyl-3-oxo-undecanoyl-ACP + acyl carrier protein + CO2 in the cytosol. 8-methyl-nonanoyl-ACPmalonyl-[acyl-carrier-protein] C-acyltransferase (decarboxylating), encoded by (537011.5.peg.4401 and 537011.5.peg.4497) or (537011.5.peg.4401 and 537011.5.peg.717) or (537011.5.peg.4497 and 537011.5.peg.745) or (537011.5.peg.717 and 537011.5.peg.745).
- 10-methyl-3-oxo-undecanoyl-ACP + H+ + NADPH ⇌ 10-methyl-3-hydroxy-undecanoyl-ACP + NADP+ in the cytosol. 10-methyl-3-oxo-undecanoyl-ACPNADP+ oxidoreductase, encoded by 537011.5.peg.4114 or 537011.5.peg.564.
- 10-methyl-3-hydroxy-undecanoyl-ACP → 10-methyl-trans-undec-2-enoyl-ACP + H2O in the cytosol. 10-methyl-3-hydroxy-undecanoyl-ACP hydro-lyase, encoded by 537011.5.peg.3553 or 537011.5.peg.54.
- 10-methyl-trans-undec-2-enoyl-ACP + H+ + NADH → 10-methyl-undecanoyl-ACP + NAD+ in the cytosol. 10-methyl-trans-undec-2-enoyl-ACPNAD+ oxidoreductase (A-specific), encoded by 537011.5.peg.1923 or 537011.5.peg.4262.
- 10-methyl-undecanoyl-ACP + H+ + Malonyl-[acyl-carrier protein] → 12-methyl-3-oxo-tridecanoyl-ACP + acyl carrier protein + CO2 in the cytosol. 10-methyl-undecanoyl-ACPmalonyl-[acyl-carrier-protein] C-acyltransferase (decarboxylating), encoded by (537011.5.peg.4401 and 537011.5.peg.4497) or (537011.5.peg.4401 and 537011.5.peg.717) or (537011.5.peg.4497 and 537011.5.peg.745) or (537011.5.peg.717 and 537011.5.peg.745).
- 12-methyl-3-oxo-tridecanoyl-ACP + H+ + NADPH ⇌ 12-methyl-3-hydroxy-tridecanoyl-ACP + NADP+ in the cytosol. 12-methyl-3-oxo-tridecanoyl-ACPNADP+ oxidoreductase, encoded by 537011.5.peg.4114 or 537011.5.peg.564.
- 12-methyl-3-hydroxy-tridecanoyl-ACP → 12-methyl-trans-tridec-2-enoyl-ACP + H2O in the cytosol. 12-methyl-3-hydroxy-tridecanoyl-ACP hydro-lyase, encoded by 537011.5.peg.3553 or 537011.5.peg.54.
- 12-methyl-trans-tridec-2-enoyl-ACP + H+ + NADH → 12-methyl-tridecanoyl-ACP + NAD+ in the cytosol. 12-methyl-trans-tridec-2-enoyl-ACPNAD+ oxidoreductase (A-specific), encoded by 537011.5.peg.1923 or 537011.5.peg.4262.
- 12-methyl-tridecanoyl-ACP + H+ + Malonyl-[acyl-carrier protein] → 14-methyl-3-oxo-pentadecanoyl-ACP + acyl carrier protein + CO2 in the cytosol. 12-methyl-tridecanoyl-ACPmalonyl-[acyl-carrier-protein] C-acyltransferase (decarboxylating), encoded by (537011.5.peg.4401 and 537011.5.peg.4497) or (537011.5.peg.4401 and 537011.5.peg.717) or (537011.5.peg.4497 and 537011.5.peg.745) or (537011.5.peg.717 and 537011.5.peg.745).
- 14-methyl-3-oxo-pentadecanoyl-ACP + H+ + NADPH ⇌ 14-methyl-3-hydroxy-pentadecanoyl-ACP + NADP+ in the cytosol. 14-methyl-3-oxo-pentadecanoyl-ACPNADP+ oxidoreductase, encoded by 537011.5.peg.4114 or 537011.5.peg.564.
- 14-methyl-3-hydroxy-pentadecanoyl-ACP → 14-methyl-trans-pentadec-2-enoyl-ACP + H2O in the cytosol. 14-methyl-3-hydroxy-pentadecanoyl-ACP hydro-lyase, encoded by 537011.5.peg.3553 or 537011.5.peg.54.
- 14-methyl-trans-pentadec-2-enoyl-ACP + H+ + NADH → 14-methyl-pentadecanoyl-ACP + NAD+ in the cytosol. 14-methyl-trans-pentadec-2-enoyl-ACPNAD+ oxidoreductase (A-specific), encoded by 537011.5.peg.1923 or 537011.5.peg.4262.
- acyl carrier protein + ATP + laurate → AMP + Dodecanoyl-ACP (n-C12:0ACP) + Diphosphate in the cytosol. acyl-[acyl-carrier-protein] synthetase  (n-C12:0) (EC 6.2.1.), no gene assigned.
- Dodecanoyl-ACP (n-C12:0ACP) + H+ + Malonyl-[acyl-carrier protein] → 3-Oxotetradecanoyl-[acyl-carrier protein] + acyl carrier protein + CO2 in the cytosol. 3-oxoacyl-[acyl-carrier-protein] synthase (n-C14:0) (EC 2.3.1.86), encoded by (537011.5.peg.4401 and 537011.5.peg.4497) or (537011.5.peg.4401 and 537011.5.peg.717) or (537011.5.peg.4497 and 537011.5.peg.745) or (537011.5.peg.717 and 537011.5.peg.745).
- 3-Oxotetradecanoyl-[acyl-carrier protein] + H+ + NADPH ⇌ (R)-3-Hydroxytetradecanoyl-[acyl-carrier protein] + NADP+ in the cytosol. 3-oxoacyl-[acyl-carrier-protein] reductase (n-C14:0) (EC 1.1.1.100, 2.3.1.-, 2.3.1.85), encoded by 537011.5.peg.4114 or 537011.5.peg.564.
- (R)-3-Hydroxytetradecanoyl-[acyl-carrier protein] → H2O + trans-Tetradec-2-enoyl-[acyl-carrier protein] in the cytosol. 3-hydroxyacyl-[acyl-carrier-protein] dehydratase (n-C14:0) (EC 2.3.1.-, 2.3.1.85, 2.3.1.86), encoded by 537011.5.peg.3553 or 537011.5.peg.54.
- H+ + NADH + trans-Tetradec-2-enoyl-[acyl-carrier protein] → Myristoyl-ACP (n-C14:0ACP) + NAD+ in the cytosol. enoyl-[acyl-carrier-protein] reductase (NADH) (n-C14:0) (EC 2.3.1.-), encoded by 537011.5.peg.1923 or 537011.5.peg.4262.
- H+ + Malonyl-[acyl-carrier protein] + Myristoyl-ACP (n-C14:0ACP) → 3-Oxohexadecanoyl-[acyl-carrier protein] + acyl carrier protein + CO2 in the cytosol. 3-oxoacyl-[acyl-carrier-protein] synthase (n-C16:0) (EC 2.3.1.86), encoded by (537011.5.peg.4401 and 537011.5.peg.4497) or (537011.5.peg.4401 and 537011.5.peg.717) or (537011.5.peg.4497 and 537011.5.peg.745) or (537011.5.peg.717 and 537011.5.peg.745).
- 3-Oxohexadecanoyl-[acyl-carrier protein] + H+ + NADPH ⇌ R-3-hydroxypalmitoyl-[acyl-carrier protein] + NADP+ in the cytosol. 3-oxoacyl-[acyl-carrier-protein] reductase (n-C16:0) (EC 1.1.1.100, 2.3.1.-, 2.3.1.85), encoded by 537011.5.peg.4114 or 537011.5.peg.564.
- R-3-hydroxypalmitoyl-[acyl-carrier protein] → H2O + trans-Hexadec-2-enoyl-[acyl-carrier protein] in the cytosol. 3-hydroxyacyl-[acyl-carrier-protein] dehydratase (n-C16:0) (EC 2.3.1.-, 2.3.1.85, 2.3.1.86), encoded by 537011.5.peg.3553 or 537011.5.peg.54.
- H+ + NADH + trans-Hexadec-2-enoyl-[acyl-carrier protein] → NAD+ + Palmitoyl-ACP (n-C16:0ACP) in the cytosol. enoyl-[acyl-carrier-protein] reductase (NADH) (n-C16:0) (EC 1.3.1.9), encoded by 537011.5.peg.1923 or 537011.5.peg.4262.
- H+ + Malonyl-[acyl-carrier protein] + Palmitoyl-ACP (n-C16:0ACP) → 3-Oxooctadecanoyl-[acyl-carrier protein] + acyl carrier protein + CO2 in the cytosol. 3-oxoacyl-[acyl-carrier-protein] synthase (n-C18:0) (EC 2.3.1.41), encoded by (537011.5.peg.4401 and 537011.5.peg.4497) or (537011.5.peg.4401 and 537011.5.peg.717) or (537011.5.peg.4497 and 537011.5.peg.745) or (537011.5.peg.717 and 537011.5.peg.745).
- 3-Oxooctadecanoyl-[acyl-carrier protein] + H+ + NADPH ⇌ (R)-3-Hydroxyoctadecanoyl-[acyl-carrier protein] + NADP+ in the cytosol. 3-oxoacyl-[acyl-carrier-protein] reductase (n-C18:0) (EC 1.1.1.100), encoded by 537011.5.peg.4114 or 537011.5.peg.564.
- (R)-3-Hydroxyoctadecanoyl-[acyl-carrier protein] → H2O + trans-octadec-2-enoyl-[acyl-carrier protein] in the cytosol. 3-hydroxyacyl-[acyl-carrier-protein] dehydratase (n-C18:0) (EC 2.3.1.-, 4.2.1.-, 4.2.1.61), encoded by 537011.5.peg.3553 or 537011.5.peg.54.
- H+ + NADH + trans-octadec-2-enoyl-[acyl-carrier protein] → NAD+ + Octadecanoyl-ACP (n-C18:0ACP) in the cytosol. enoyl-[acyl-carrier-protein] reductase (NADH) (n-C18:0) (EC 1.3.1.9), encoded by 537011.5.peg.1923 or 537011.5.peg.4262.
- 2 H+ + Malonyl-[acyl-carrier protein] + Myristoyl-ACP (n-C14:0ACP) + NADPH → R-3-hydroxypalmitoyl-[acyl-carrier protein] + acyl carrier protein + CO2 + NADP+ in the cytosol. 3-hydroxy-palmetoyl-ACP synthesis, no gene assigned.
- 3-methylbutanoyl-ACP,isovaleryl-ACP + H+ + Malonyl-[acyl-carrier protein] → 5-methyl-3-oxo-hexanoyl-ACP + acyl carrier protein + CO2 in the cytosol. 3-methylbutanoyl-ACPmalonyl-[acyl-carrier-protein] C-acyltransferase (decarboxylating), encoded by (537011.5.peg.4401 and 537011.5.peg.4497) or (537011.5.peg.4401 and 537011.5.peg.717) or (537011.5.peg.4497 and 537011.5.peg.745) or (537011.5.peg.717 and 537011.5.peg.745).
- 5-methyl-3-oxo-hexanoyl-ACP + H+ + NADPH ⇌ 5-methyl-3-hydroxy-hexanoyl-ACP + NADP+ in the cytosol. 5-methyl-3-oxo-hexanoyl-ACPNADP+ oxidoreductase, encoded by 537011.5.peg.4114 or 537011.5.peg.564.
- 5-methyl-3-hydroxy-hexanoyl-ACP → 5-methyl-trans-hex-2-enoyl-ACP + H2O in the cytosol. 5-methyl-3-hydroxy-hexanoyl-ACP hydro-lyase, encoded by 537011.5.peg.3553 or 537011.5.peg.54.
- 5-methyl-trans-hex-2-enoyl-ACP + H+ + NADH → 5-methyl-hexanoyl-ACP + NAD+ in the cytosol. 5-methyl-trans-hex-2-enoyl-ACPNAD+ oxidoreductase (A-specific), encoded by 537011.5.peg.1923 or 537011.5.peg.4262.
- 5-methyl-hexanoyl-ACP + H+ + Malonyl-[acyl-carrier protein] → 7-methyl-3-oxo-octanoyl-ACP + acyl carrier protein + CO2 in the cytosol. 5-methyl-hexanoyl-ACPmalonyl-[acyl-carrier-protein] C-acyltransferase (decarboxylating), encoded by (537011.5.peg.4401 and 537011.5.peg.4497) or (537011.5.peg.4401 and 537011.5.peg.717) or (537011.5.peg.4497 and 537011.5.peg.745) or (537011.5.peg.717 and 537011.5.peg.745).
- 7-methyl-3-oxo-octanoyl-ACP + H+ + NADPH ⇌ 7-methyl-3-hydroxy-octanoyl-ACP + NADP+ in the cytosol. 7-methyl-3-oxo-octanoyl-ACPNADP+ oxidoreductase, encoded by 537011.5.peg.4114 or 537011.5.peg.564.
- 7-methyl-3-hydroxy-octanoyl-ACP → 7-methyl-trans-oct-2-enoyl-ACP + H2O in the cytosol. 7-methyl-3-hydroxy-octanoyl-ACP hydro-lyase, encoded by 537011.5.peg.3553 or 537011.5.peg.54.
- 7-methyl-trans-oct-2-enoyl-ACP + H+ + NADH → 7-methyl-octanoyl-ACP + NAD+ in the cytosol. 7-methyl-trans-oct-2-enoyl-ACPNAD+ oxidoreductase (A-specific), encoded by 537011.5.peg.1923 or 537011.5.peg.4262.
- 7-methyl-octanoyl-ACP + H+ + Malonyl-[acyl-carrier protein] → 9-methyl-3-oxo-decanoyl-ACP + acyl carrier protein + CO2 in the cytosol. 7-methyl-octanoyl-ACPmalonyl-[acyl-carrier-protein] C-acyltransferase (decarboxylating), encoded by (537011.5.peg.4401 and 537011.5.peg.4497) or (537011.5.peg.4401 and 537011.5.peg.717) or (537011.5.peg.4497 and 537011.5.peg.745) or (537011.5.peg.717 and 537011.5.peg.745).
- 9-methyl-3-oxo-decanoyl-ACP + H+ + NADPH ⇌ 9-methyl-3-hydroxy-decanoyl-ACP + NADP+ in the cytosol. 9-methyl-3-oxo-decanoyl-ACPNADP+ oxidoreductase, encoded by 537011.5.peg.4114 or 537011.5.peg.564.
- 9-methyl-3-hydroxy-decanoyl-ACP → 9-methyl-trans-dec-2-enoyl-ACP + H2O in the cytosol. 9-methyl-3-hydroxy-decanoyl-ACP hydro-lyase, encoded by 537011.5.peg.3553 or 537011.5.peg.54.
- 9-methyl-trans-dec-2-enoyl-ACP + H+ + NADH → 9-methyl-decanoyl-ACP + NAD+ in the cytosol. 9-methyl-trans-dec-2-enoyl-ACPNAD+ oxidoreductase (A-specific), encoded by 537011.5.peg.1923 or 537011.5.peg.4262.
- 9-methyl-decanoyl-ACP + H+ + Malonyl-[acyl-carrier protein] → 11-methyl-3-oxo-dodecanoyl-ACP + acyl carrier protein + CO2 in the cytosol. 9-methyl-decanoyl-ACPmalonyl-[acyl-carrier-protein] C-acyltransferase (decarboxylating), encoded by (537011.5.peg.4401 and 537011.5.peg.4497) or (537011.5.peg.4401 and 537011.5.peg.717) or (537011.5.peg.4497 and 537011.5.peg.745) or (537011.5.peg.717 and 537011.5.peg.745).
- 11-methyl-3-oxo-dodecanoyl-ACP + H+ + NADPH ⇌ 11-methyl-3-hydroxy-dodecanoyl-ACP + NADP+ in the cytosol. 11-methyl-3-oxo-dodecanoyl-ACPNADP+ oxidoreductase, encoded by 537011.5.peg.4114 or 537011.5.peg.564.
- 11-methyl-3-hydroxy-dodecanoyl-ACP → 11-methyl-trans-dodec-2-enoyl-ACP + H2O in the cytosol. 11-methyl-3-hydroxy-dodecanoyl-ACP hydro-lyase, encoded by 537011.5.peg.3553 or 537011.5.peg.54.
- 11-methyl-trans-dodec-2-enoyl-ACP + H+ + NADH → 11-methyl-dodecanoyl-ACP + NAD+ in the cytosol. 11-methyl-trans-dodec-2-enoyl-ACPNAD+ oxidoreductase (A-specific), encoded by 537011.5.peg.1923 or 537011.5.peg.4262.
- 11-methyl-dodecanoyl-ACP + H+ + Malonyl-[acyl-carrier protein] → 13-methyl-3-oxo-tetra-decanoyl-ACP + acyl carrier protein + CO2 in the cytosol. 11-methyl-dodecanoyl-ACPmalonyl-[acyl-carrier-protein] C-acyltransferase (decarboxylating), encoded by (537011.5.peg.4401 and 537011.5.peg.4497) or (537011.5.peg.4401 and 537011.5.peg.717) or (537011.5.peg.4497 and 537011.5.peg.745) or (537011.5.peg.717 and 537011.5.peg.745).
- 13-methyl-3-oxo-tetra-decanoyl-ACP + H+ + NADPH ⇌ 13-methyl-3-hydroxy-tetra-decanoyl-ACP + NADP+ in the cytosol. 13-methyl-3-oxo-tetra-decanoyl-ACPNADP+ oxidoreductase, encoded by 537011.5.peg.4114 or 537011.5.peg.564.
- 13-methyl-3-hydroxy-tetra-decanoyl-ACP → 13-methyl-trans-tetra-dec-2-enoyl-ACP + H2O in the cytosol. 13-methyl-3-hydroxy-tetra-decanoyl-ACP hydro-lyase, encoded by 537011.5.peg.3553 or 537011.5.peg.54.
- 13-methyl-trans-tetra-dec-2-enoyl-ACP + H+ + NADH → 13-methyl-tetra-decanoyl-ACP + NAD+ in the cytosol. 13-methyl-trans-tetra-dec-2-enoyl-ACPNAD+ oxidoreductase (A-specific), encoded by 537011.5.peg.1923 or 537011.5.peg.4262.
- 13-methyl-tetra-decanoyl-ACP + H+ + Malonyl-[acyl-carrier protein] → 15-methyl-3-oxo-hexa-decanoyl-ACP + acyl carrier protein + CO2 in the cytosol. 13-methyl-tetra-decanoyl-ACPmalonyl-[acyl-carrier-protein] C-acyltransferase (decarboxylating), encoded by (537011.5.peg.4401 and 537011.5.peg.4497) or (537011.5.peg.4401 and 537011.5.peg.717) or (537011.5.peg.4497 and 537011.5.peg.745) or (537011.5.peg.717 and 537011.5.peg.745).
- 15-methyl-3-oxo-hexa-decanoyl-ACP + H+ + NADPH ⇌ 15-methyl-3-hydroxy-hexa-decanoyl-ACP + NADP+ in the cytosol. 15-methyl-3-oxo-hexa-decanoyl-ACPNADP+ oxidoreductase, encoded by 537011.5.peg.4114 or 537011.5.peg.564.
- 15-methyl-3-hydroxy-hexa-decanoyl-ACP → 15-methyl-trans-hexa-dec-2-enoyl-ACP + H2O in the cytosol. 15-methyl-3-hydroxy-hexa-decanoyl-ACP hydro-lyase, encoded by 537011.5.peg.3553 or 537011.5.peg.54.
- 15-methyl-trans-hexa-dec-2-enoyl-ACP + H+ + NADH → 15-methyl-hexa-decanoyl-ACP + NAD+ in the cytosol. 15-methyl-trans-hexa-dec-2-enoyl-ACPNAD+ oxidoreductase (A-specific), encoded by 537011.5.peg.1923 or 537011.5.peg.4262.
- 2-methylbutanoyl-ACP,2-methylbutyryl-ACP + H+ + Malonyl-[acyl-carrier protein] → 4-methyl-3-oxo-hexanoyl-ACP + acyl carrier protein + CO2 in the cytosol. 4-methyl-3-oxo-hexanoyl-ACPmalonyl-[acyl-carrier-protein] C-acyltransferase (decarboxylating), encoded by (537011.5.peg.4401 and 537011.5.peg.4497) or (537011.5.peg.4401 and 537011.5.peg.717) or (537011.5.peg.4497 and 537011.5.peg.745) or (537011.5.peg.717 and 537011.5.peg.745).
- 4-methyl-3-oxo-hexanoyl-ACP + H+ + NADPH ⇌ 4-methyl-3-hydroxy-hexanoyl-ACP + NADP+ in the cytosol. 4-methyl-3-oxo-hexanoyl-ACPNADP+ oxidoreductase, encoded by 537011.5.peg.4114 or 537011.5.peg.564.
- 4-methyl-3-hydroxy-hexanoyl-ACP → 4-methyl-trans-hex-2-enoyl-ACP + H2O in the cytosol. 4-methyl-3-hydroxy-hexanoyl-ACP hydro-lyase, encoded by 537011.5.peg.3553 or 537011.5.peg.54.
- 4-methyl-trans-hex-2-enoyl-ACP + H+ + NADH → 4-methyl-hexanoyl-ACP + NAD+ in the cytosol. 4-methyl-trans-hex-2-enoyl-ACPNAD+ oxidoreductase (A-specific), encoded by 537011.5.peg.1923 or 537011.5.peg.4262.
- 4-methyl-hexanoyl-ACP + H+ + Malonyl-[acyl-carrier protein] → 6-methyl-3-oxo-octanoyl-ACP + acyl carrier protein + CO2 in the cytosol. 4-methyl-hexanoyl-ACPmalonyl-[acyl-carrier-protein] C-acyltransferase (decarboxylating), encoded by (537011.5.peg.4401 and 537011.5.peg.4497) or (537011.5.peg.4401 and 537011.5.peg.717) or (537011.5.peg.4497 and 537011.5.peg.745) or (537011.5.peg.717 and 537011.5.peg.745).
- 6-methyl-3-oxo-octanoyl-ACP + H+ + NADPH ⇌ 6-methyl-3-hydroxy-octanoyl-ACP + NADP+ in the cytosol. 6-methyl-3-oxo-octanoyl-ACPNADP+ oxidoreductase, encoded by 537011.5.peg.4114 or 537011.5.peg.564.
- 6-methyl-3-hydroxy-octanoyl-ACP → 6-methyl-trans-oct-2-enoyl-ACP + H2O in the cytosol. 6-methyl-3-hydroxy-octanoyl-ACP hydro-lyase, encoded by 537011.5.peg.3553 or 537011.5.peg.54.
- 6-methyl-trans-oct-2-enoyl-ACP + H+ + NADH → 6-methyl-octanoyl-ACP + NAD+ in the cytosol. 6-methyl-trans-oct-2-enoyl-ACPNAD+ oxidoreductase (A-specific), encoded by 537011.5.peg.1923 or 537011.5.peg.4262.
- 6-methyl-octanoyl-ACP + H+ + Malonyl-[acyl-carrier protein] → 8-methyl-3-oxo-decanoyl-ACP + acyl carrier protein + CO2 in the cytosol. 6-methyl-octanoyl-ACPmalonyl-[acyl-carrier-protein] C-acyltransferase (decarboxylating), encoded by (537011.5.peg.4401 and 537011.5.peg.4497) or (537011.5.peg.4401 and 537011.5.peg.717) or (537011.5.peg.4497 and 537011.5.peg.745) or (537011.5.peg.717 and 537011.5.peg.745).
- 8-methyl-3-oxo-decanoyl-ACP + H+ + NADPH ⇌ 8-methyl-3-hydroxy-decanoyl-ACP + NADP+ in the cytosol. 8-methyl-3-oxo-decanoyl-ACPNADP+ oxidoreductase, encoded by 537011.5.peg.4114 or 537011.5.peg.564.
- 8-methyl-3-hydroxy-decanoyl-ACP → 8-methyl-trans-dec-2-enoyl-ACP + H2O in the cytosol. 8-methyl-3-hydroxy-decanoyl-ACP hydro-lyase, encoded by 537011.5.peg.3553 or 537011.5.peg.54.
- 8-methyl-trans-dec-2-enoyl-ACP + H+ + NADH → 8-methyl-decanoyl-ACP + NAD+ in the cytosol. 8-methyl-trans-dec-2-enoyl-ACPNAD+ oxidoreductase (A-specific), encoded by 537011.5.peg.1923 or 537011.5.peg.4262.
- 8-methyl-decanoyl-ACP + H+ + Malonyl-[acyl-carrier protein] → 10-methyl-3-oxo-dodecanoyl-ACP + acyl carrier protein + CO2 in the cytosol. 8-methyl-decanoyl-ACPmalonyl-[acyl-carrier-protein] C-acyltransferase (decarboxylating), encoded by (537011.5.peg.4401 and 537011.5.peg.4497) or (537011.5.peg.4401 and 537011.5.peg.717) or (537011.5.peg.4497 and 537011.5.peg.745) or (537011.5.peg.717 and 537011.5.peg.745).
- 10-methyl-3-oxo-dodecanoyl-ACP + H+ + NADPH ⇌ 10-methyl-3-hydroxy-dodecanoyl-ACP + NADP+ in the cytosol. 10-methyl-3-oxo-dodecanoyl-ACPNADP+ oxidoreductase, encoded by 537011.5.peg.4114 or 537011.5.peg.564.
- 10-methyl-3-hydroxy-dodecanoyl-ACP → 10-methyl-trans-dodec-2-enoyl-ACP + H2O in the cytosol. 10-methyl-3-hydroxy-dodecanoyl-ACP hydro-lyase, encoded by 537011.5.peg.3553 or 537011.5.peg.54.
- 10-methyl-trans-dodec-2-enoyl-ACP + H+ + NADH → 10-methyl-dodecanoyl-ACP + NAD+ in the cytosol. 10-methyl-trans-dodec-2-enoyl-ACPNAD+ oxidoreductase (A-specific), encoded by 537011.5.peg.1923 or 537011.5.peg.4262.
- 10-methyl-dodecanoyl-ACP + H+ + Malonyl-[acyl-carrier protein] → 12-methyl-3-oxo-tetra-decanoyl-ACP + acyl carrier protein + CO2 in the cytosol. 10-methyl-dodecanoyl-ACPmalonyl-[acyl-carrier-protein] C-acyltransferase (decarboxylating), encoded by (537011.5.peg.4401 and 537011.5.peg.4497) or (537011.5.peg.4401 and 537011.5.peg.717) or (537011.5.peg.4497 and 537011.5.peg.745) or (537011.5.peg.717 and 537011.5.peg.745).
- 12-methyl-3-oxo-tetra-decanoyl-ACP + H+ + NADPH ⇌ 12-methyl-3-hydroxy-tetra-decanoyl-ACP + NADP+ in the cytosol. 12-methyl-3-oxo-tetra-decanoyl-ACPNADP+ oxidoreductase, encoded by 537011.5.peg.4114 or 537011.5.peg.564.
- 12-methyl-3-hydroxy-tetra-decanoyl-ACP → 12-methyl-trans-tetra-dec-2-enoyl-ACP + H2O in the cytosol. 12-methyl-3-hydroxy-tetra-decanoyl-ACP hydro-lyase, encoded by 537011.5.peg.3553 or 537011.5.peg.54.
- 12-methyl-trans-tetra-dec-2-enoyl-ACP + H+ + NADH → 12-methyl-tetra-decanoyl-ACP + NAD+ in the cytosol. 12-methyl-trans-tetra-dec-2-enoyl-ACPNAD+ oxidoreductase (A-specific), encoded by 537011.5.peg.1923 or 537011.5.peg.4262.
- 12-methyl-tetra-decanoyl-ACP + H+ + Malonyl-[acyl-carrier protein] → 14-methyl-3-oxo-hexa-decanoyl-ACP + acyl carrier protein + CO2 in the cytosol. 12-methyl-tetra-decanoyl-ACPmalonyl-[acyl-carrier-protein] C-acyltransferase (decarboxylating), encoded by (537011.5.peg.4401 and 537011.5.peg.4497) or (537011.5.peg.4401 and 537011.5.peg.717) or (537011.5.peg.4497 and 537011.5.peg.745) or (537011.5.peg.717 and 537011.5.peg.745).
- 14-methyl-3-oxo-hexa-decanoyl-ACP + H+ + NADPH ⇌ 14-methyl-3-hydroxy-hexa-decanoyl-ACP + NADP+ in the cytosol. 14-methyl-3-oxo-hexa-decanoyl-ACPNADP+ oxidoreductase, encoded by 537011.5.peg.4114 or 537011.5.peg.564.
- 14-methyl-3-hydroxy-hexa-decanoyl-ACP → 14-methyl-trans-hexa-dec-2-enoyl-ACP + H2O in the cytosol. 14-methyl-3-hydroxy-hexa-decanoyl-ACP hydro-lyase, encoded by 537011.5.peg.3553 or 537011.5.peg.54.
- 14-methyl-trans-hexa-dec-2-enoyl-ACP + H+ + NADH → 14-methyl-hexa-decanoyl-ACP + NAD+ in the cytosol. 14-methyl-trans-hexa-dec-2-enoyl-ACPNAD+ oxidoreductase (A-specific), encoded by 537011.5.peg.1923 or 537011.5.peg.4262.
- ATP + CoA + tetradecanoate (n-C14:0) ⇌ AMP + Diphosphate + Tetradecanoyl-CoA (n-C14:0CoA) in the cytosol. fatty-acid--CoA ligase (tetradecanoate), encoded by (537011.5.peg.1074 and 537011.5.peg.1075) or (537011.5.peg.2263 and 537011.5.peg.3865) or (537011.5.peg.3337 and 537011.5.peg.3338).
- ATP + CoA + Hexadecanoate (n-C16:0) ⇌ AMP + Palmitoyl-CoA (n-C16:0CoA) + Diphosphate in the cytosol. fatty-acid--CoA ligase (hexadecanoate) (EC 6.2.1.3), encoded by (537011.5.peg.1074 and 537011.5.peg.1075) or (537011.5.peg.2263 and 537011.5.peg.3865) or (537011.5.peg.3337 and 537011.5.peg.3338).
- ATP + CoA + Hexadecenoate (n-C16:1) ⇌ AMP + Hexadecenoyl-CoA (n-C16:1CoA) + Diphosphate in the cytosol. Fatty-Acid- Coenzyme A Ligase (Hexadecenoate), encoded by (537011.5.peg.1074 and 537011.5.peg.1075) or (537011.5.peg.2263 and 537011.5.peg.3865) or (537011.5.peg.3337 and 537011.5.peg.3338).
- ATP + CoA + octadecanoate (n-C18:0) ⇌ AMP + Diphosphate + Stearoyl-CoA (n-C18:0CoA) in the cytosol. fatty-acid--CoA ligase (octadecanoate) (EC 6.2.1.3), encoded by (537011.5.peg.1074 and 537011.5.peg.1075) or (537011.5.peg.2263 and 537011.5.peg.3865) or (537011.5.peg.3337 and 537011.5.peg.3338).
- ATP + CoA + octadecenoate (n-C18:1) ⇌ AMP + Octadecenoyl-CoA (n-C18:1CoA) + Diphosphate in the cytosol. fatty-acid--CoA ligase (octadecenoate), encoded by (537011.5.peg.1074 and 537011.5.peg.1075) or (537011.5.peg.2263 and 537011.5.peg.3865) or (537011.5.peg.3337 and 537011.5.peg.3338).
- ATP + CoA + Fatty acid (Anteiso-C15:0) ⇌ fa4coa,Anteiso-C15:0 CoA Anteisopentadecanoyl-CoA + AMP + Diphosphate in the cytosol. fatty-acid--CoA ligase (ANTEISO15), encoded by (537011.5.peg.1074 and 537011.5.peg.1075) or (537011.5.peg.2263 and 537011.5.peg.3865) or (537011.5.peg.3337 and 537011.5.peg.3338).
- ATP + CoA + Fatty acid (Anteiso-C17:0) ⇌ fa12coa,Anteiso-C17:0 CoA Anteisoheptadecanoyl-CoA + AMP + Diphosphate in the cytosol. fatty-acid--CoA ligase (ANTEISO17), encoded by (537011.5.peg.1074 and 537011.5.peg.1075) or (537011.5.peg.2263 and 537011.5.peg.3865) or (537011.5.peg.3337 and 537011.5.peg.3338).
- ATP + CoA + Fatty acid (Iso-C14:0) ⇌ AMP + fa1coa,Iso-C14:0 CoA Isotetradecanoyl-CoA + Diphosphate in the cytosol. fatty-acid--CoA ligase (ISO14), encoded by (537011.5.peg.1074 and 537011.5.peg.1075) or (537011.5.peg.2263 and 537011.5.peg.3865) or (537011.5.peg.3337 and 537011.5.peg.3338).
- ATP + CoA + Fatty acid (Iso-C15:0) ⇌ AMP + fa3coa,Iso-C15:0 CoA Isopentadecanoyl-CoA + Diphosphate in the cytosol. fatty-acid--CoA ligase (ISO15), encoded by (537011.5.peg.1074 and 537011.5.peg.1075) or (537011.5.peg.2263 and 537011.5.peg.3865) or (537011.5.peg.3337 and 537011.5.peg.3338).
- ATP + CoA + Fatty acid (iso-C16:0) ⇌ AMP + fa6coa,Iso-C16:0 CoA Isohexadecanoyl-CoA + Diphosphate in the cytosol. fatty-acid--CoA ligase (ISO16), encoded by (537011.5.peg.1074 and 537011.5.peg.1075) or (537011.5.peg.2263 and 537011.5.peg.3865) or (537011.5.peg.3337 and 537011.5.peg.3338).
- ATP + CoA + Fatty acid (Iso-C17:0) ⇌ AMP + fa11coa, Iso-C17:0 CoA Isoheptadecanoyl-CoA + Diphosphate in the cytosol. fatty-acid--CoA ligase (ISO17), encoded by (537011.5.peg.1074 and 537011.5.peg.1075) or (537011.5.peg.2263 and 537011.5.peg.3865) or (537011.5.peg.3337 and 537011.5.peg.3338).
- Acetyl-ACP + H+ + Malonyl-[acyl-carrier protein] → acyl carrier protein + Acetoacetyl-ACP + CO2 in the cytosol. beta-ketoacyl-ACP synthase (EC 2.3.1.-, 2.3.1.179, 2.3.1.180), encoded by (537011.5.peg.4401 and 537011.5.peg.4497) or (537011.5.peg.4401 and 537011.5.peg.717) or (537011.5.peg.4497 and 537011.5.peg.745) or (537011.5.peg.717 and 537011.5.peg.745).
- Acetoacetyl-ACP + H+ + NADPH ⇌ (3R)-3-Hydroxyacyl-[acyl-carrier protein] + NADP+ in the cytosol. 3-oxoacyl-[acyl-carrier-protein] reductase (n-C4:0) (EC 1.1.1.100), encoded by 537011.5.peg.4114 or 537011.5.peg.564.
- (3R)-3-Hydroxyacyl-[acyl-carrier protein] → But-2-enoyl-[acyl-carrier protein] + H2O in the cytosol. 3-hydroxyacyl-[acyl-carrier-protein] dehydratase (n-C4:0) (EC 4.2.1.58), encoded by 537011.5.peg.3553 or 537011.5.peg.54.
- But-2-enoyl-[acyl-carrier protein] + H+ + NADH → Butyryl-ACP (n-C4:0ACP) + NAD+ in the cytosol. enoyl-[acyl-carrier-protein] reductase (NADH) (n-C4:0) (EC 2.3.1.-), encoded by 537011.5.peg.1923 or 537011.5.peg.4262.
- Butyryl-ACP (n-C4:0ACP) + H+ + Malonyl-[acyl-carrier protein] → 3-Oxohexanoyl-[acyl-carrier protein] + acyl carrier protein + CO2 in the cytosol. 3-oxoacyl-[acyl-carrier-protein] synthase (n-C6:0) (EC 2.3.1.86), encoded by (537011.5.peg.4401 and 537011.5.peg.4497) or (537011.5.peg.4401 and 537011.5.peg.717) or (537011.5.peg.4497 and 537011.5.peg.745) or (537011.5.peg.717 and 537011.5.peg.745).
- 3-Oxohexanoyl-[acyl-carrier protein] + H+ + NADPH ⇌ (R)-3-Hydroxyhexanoyl-[acyl-carrier protein] + NADP+ in the cytosol. 3-oxoacyl-[acyl-carrier-protein] reductase (n-C6:0) (EC 1.1.1.100, 2.3.1.-, 2.3.1.85), encoded by 537011.5.peg.4114 or 537011.5.peg.564.
- (R)-3-Hydroxyhexanoyl-[acyl-carrier protein] → H2O + trans-Hex-2-enoyl-[acyl-carrier protein] in the cytosol. 3-hydroxyacyl-[acyl-carrier-protein] dehydratase (n-C6:0) (EC 2.3.1.-, 2.3.1.85, 2.3.1.86), encoded by 537011.5.peg.3553 or 537011.5.peg.54.
- H+ + NADH + trans-Hex-2-enoyl-[acyl-carrier protein] → Hexanoyl-ACP (n-C6:0ACP) + NAD+ in the cytosol. enoyl-[acyl-carrier-protein] reductase (NADH) (n-C6:0) (EC 2.3.1.-), encoded by 537011.5.peg.1923 or 537011.5.peg.4262.
- H+ + Hexanoyl-ACP (n-C6:0ACP) + Malonyl-[acyl-carrier protein] → 3-Oxooctanoyl-[acyl-carrier protein] + acyl carrier protein + CO2 in the cytosol. 3-oxoacyl-[acyl-carrier-protein] synthase (n-C8:0) (EC 2.3.1.86), encoded by (537011.5.peg.4401 and 537011.5.peg.4497) or (537011.5.peg.4401 and 537011.5.peg.717) or (537011.5.peg.4497 and 537011.5.peg.745) or (537011.5.peg.717 and 537011.5.peg.745).
- 3-Oxooctanoyl-[acyl-carrier protein] + H+ + NADPH ⇌ (R)-3-Hydroxyoctanoyl-[acyl-carrier protein] + NADP+ in the cytosol. 3-oxoacyl-[acyl-carrier-protein] reductase (n-C8:0) (EC 1.1.1.100, 2.3.1.-, 2.3.1.85), encoded by 537011.5.peg.4114 or 537011.5.peg.564.
- (R)-3-Hydroxyoctanoyl-[acyl-carrier protein] → H2O + trans-Oct-2-enoyl-[acyl-carrier protein] in the cytosol. 3-hydroxyacyl-[acyl-carrier-protein] dehydratase (n-C8:0) (EC 2.3.1.-, 2.3.1.85, 2.3.1.86), encoded by 537011.5.peg.3553 or 537011.5.peg.54.
- H+ + NADH + trans-Oct-2-enoyl-[acyl-carrier protein] → NAD+ + Octanoyl-ACP (n-C8:0ACP) in the cytosol. enoyl-[acyl-carrier-protein] reductase (NADH) (n-C8:0) (EC 2.3.1.-), encoded by 537011.5.peg.1923 or 537011.5.peg.4262.
- H+ + Malonyl-[acyl-carrier protein] + Octanoyl-ACP (n-C8:0ACP) → 3-Oxodecanoyl-[acyl-carrier protein] + acyl carrier protein + CO2 in the cytosol. 3-oxoacyl-[acyl-carrier-protein] synthase (n-C10:0) (EC 2.3.1.86), encoded by (537011.5.peg.4401 and 537011.5.peg.4497) or (537011.5.peg.4401 and 537011.5.peg.717) or (537011.5.peg.4497 and 537011.5.peg.745) or (537011.5.peg.717 and 537011.5.peg.745).
- 3-Oxodecanoyl-[acyl-carrier protein] + H+ + NADPH ⇌ (R)-3-Hydroxydecanoyl-[acyl-carrier protein] + NADP+ in the cytosol. 3-oxoacyl-[acyl-carrier-protein] reductase (n-C10:0) (EC 1.1.1.100, 2.3.1.-, 2.3.1.85), encoded by 537011.5.peg.4114 or 537011.5.peg.564.
- (R)-3-Hydroxydecanoyl-[acyl-carrier protein] → H2O + trans-Dec-2-enoyl-[acyl-carrier protein] in the cytosol. 3-hydroxyacyl-[acyl-carrier-protein] dehydratase (n-C10:0) (EC 2.3.1.-, 2.3.1.85, 2.3.1.86), encoded by 537011.5.peg.3553 or 537011.5.peg.54.
- H+ + NADH + trans-Dec-2-enoyl-[acyl-carrier protein] → Decanoyl-ACP (n-C10:0ACP) + NAD+ in the cytosol. enoyl-[acyl-carrier-protein] reductase (NADH) (n-C10:0) (EC 2.3.1.-), encoded by 537011.5.peg.1923 or 537011.5.peg.4262.
- Decanoyl-ACP (n-C10:0ACP) + H+ + Malonyl-[acyl-carrier protein] → 3-Oxododecanoyl-[acyl-carrier protein] + acyl carrier protein + CO2 in the cytosol. 3-oxoacyl-[acyl-carrier-protein] synthase (n-C12:0) (EC 2.3.1.86), encoded by (537011.5.peg.4401 and 537011.5.peg.4497) or (537011.5.peg.4401 and 537011.5.peg.717) or (537011.5.peg.4497 and 537011.5.peg.745) or (537011.5.peg.717 and 537011.5.peg.745).
- 3-Oxododecanoyl-[acyl-carrier protein] + H+ + NADPH ⇌ (R)-3-Hydroxydodecanoyl-[acyl-carrier protein] + NADP+ in the cytosol. 3-oxoacyl-[acyl-carrier-protein] reductase (n-C12:0) (EC 1.1.1.100, 2.3.1.-, 2.3.1.85), encoded by 537011.5.peg.4114 or 537011.5.peg.564.
- (R)-3-Hydroxydodecanoyl-[acyl-carrier protein] → H2O + trans-Dodec-2-enoyl-[acyl-carrier protein] in the cytosol. 3-hydroxyacyl-[acyl-carrier-protein] dehydratase (n-C12:0) (EC 2.3.1.-, 2.3.1.85, 2.3.1.86), encoded by 537011.5.peg.3553 or 537011.5.peg.54.
- H+ + NADH + trans-Dodec-2-enoyl-[acyl-carrier protein] → Dodecanoyl-ACP (n-C12:0ACP) + NAD+ in the cytosol. enoyl-[acyl-carrier-protein] reductase (NADH) (n-C12:0) (EC 2.3.1.-), encoded by 537011.5.peg.1923 or 537011.5.peg.4262.